One subsystem of YL45 (AGStecher/OMM12-Resource), a genome-scale metabolic model of Turicimonas muris: 30 reactions and 2 genes.

- H2O + NAD → 2 H+ + AMP + Nicotinamide ribonucleotide in the cytosol. NAD+ phosphohydrolase (EC 3.6.1.23, 3.6.1.9, 3.6.1.19), encoded by QQQ96275_1.
- H2O + Nicotinamide ribonucleotide → Phosphate + N-Ribosylnicotinamide in the cytosol. Nicotinamide ribonucleotide phosphohydrolase (EC 3.1.3.5), encoded by QQQ96166_1.
- H2O + FAD → 2 H+ + AMP + FMN in the cytosol. FAD nucleotidohydrolase (EC 3.6.1.23, 3.6.1.9, 3.6.1.19), encoded by QQQ96275_1.
- H2O + AMP → Phosphate + Adenosine in the cytosol. Adenosine 5'-monophosphate phosphohydrolase (EC 3.1.3.5), encoded by QQQ96166_1.
- H2O + UDP-glucose → 2 H+ + UMP + Glucose-1-phosphate in the cytosol. UDP-glucose glucophosphohydrolase (EC 3.6.1.23, 3.6.1.9, 3.6.1.19), encoded by QQQ96275_1.
- H2O + UMP → Phosphate + Uridine in the cytosol. Uridine 5'-monophosphate phosphohydrolase (EC 3.1.3.5), encoded by QQQ96166_1.
- H2O + GTP → PPi + 2 H+ + GMP in the cytosol. GTP diphosphohydrolase (diphosphate-forming) (EC 3.6.1.23, 3.6.1.9, 3.6.1.19), encoded by QQQ96275_1.
- H2O + GMP → Phosphate + Guanosine in the cytosol. Guanosine 5'-monophosphate phosphohydrolase (EC 3.1.3.5), encoded by QQQ96166_1.
- H2O + 3-phosphoadenylylsulfate → 2 H+ + Adenosine 3-5-bisphosphate + Sulfate in the cytosol. 3'-phosphoadenylyl-sulfate sulfohydrolase (EC 3.6.1.23, 3.6.1.9, 3.6.1.19), encoded by QQQ96275_1.
- H2O + CMP → Phosphate + Cytidine in the cytosol. Cytidine-5'-monophosphate phosphohydrolase (EC 3.1.3.5), encoded by QQQ96166_1.
- H2O + UTP → PPi + 2 H+ + UMP in the cytosol. Uridine triphosphate pyrophosphohydrolase (EC 3.6.1.23, 3.6.1.9, 3.6.1.19), encoded by QQQ96275_1.
- H2O + ITP → PPi + 2 H+ + IMP in the cytosol. Inosine 5'-triphosphate pyrophosphohydrolase (EC 3.6.1.23, 3.6.1.9, 3.6.1.19), encoded by QQQ96275_1.
- H2O + IMP → Phosphate + Inosine in the cytosol. Inosine 5'-monophosphate phosphohydrolase (EC 3.1.3.5), encoded by QQQ96166_1.
- H2O + dTMP → Phosphate + Thymidine in the cytosol. Thymidylate 5'-phosphohydrolase (EC 3.1.3.5), encoded by QQQ96166_1.
- H2O + dCMP → Phosphate + Deoxycytidine in the cytosol. 2'-Deoxycytidine 5'-monophosphate phosphohydrolase (EC 3.1.3.5), encoded by QQQ96166_1.
- H2O + dGTP → PPi + 2 H+ + dGMP in the cytosol. 2'-Deoxyguanosine 5'-triphosphate diphosphohydrolase (EC 3.6.1.23, 3.6.1.9, 3.6.1.19), encoded by QQQ96275_1.
- H2O + dGMP → Phosphate + Deoxyguanosine in the cytosol. 2'-Deoxyguanosine 5'-monophosphate phosphohydrolase (EC 3.1.3.5), encoded by QQQ96166_1.
- H2O + dAMP → Phosphate + Deoxyadenosine in the cytosol. 2'-Deoxyadenosine 5'-monophosphate phosphohydrolase (EC 3.1.3.5), encoded by QQQ96166_1.
- H2O + dUTP → PPi + 2 H+ + dUMP in the cytosol. dUTP nucleotidohydrolase (EC 3.6.1.23, 3.6.1.9, 3.6.1.19), encoded by QQQ96275_1.
- H2O + dUMP → Phosphate + Deoxyuridine in the cytosol. 2'-Deoxyuridine 5'-monophosphate phosphohydrolase (EC 3.1.3.5), encoded by QQQ96166_1.
- H2O + XTP → PPi + 2 H+ + XMP in the cytosol. XTP pyrophosphohydrolase (EC 3.6.1.23, 3.6.1.9, 3.6.1.19), encoded by QQQ96275_1.
- H2O + XMP → Phosphate + Xanthosine in the cytosol. Xanthosine 5'-phosphate phosphohydrolase (EC 3.1.3.5), encoded by QQQ96166_1.
- H2O + Deamido-NAD → 2 H+ + AMP + Nicotinate ribonucleotide in the cytosol. Deamino-NAD+ nucleotidohydrolase (EC 3.6.1.23, 3.6.1.9, 3.6.1.19), encoded by QQQ96275_1.
- H2O + Nicotinate ribonucleotide → Phosphate + Nicotinate D-ribonucleoside in the cytosol. Nicotinate D-ribonucleotide phosphohydrolase (EC 3.1.3.5), encoded by QQQ96166_1.
- H2O + Dephospho-CoA → 2 H+ + AMP + Phosphopantetheine in the cytosol. Dephospho-CoA nucleotidohydrolase (EC 3.6.1.23, 3.6.1.9, 3.6.1.19), encoded by QQQ96275_1.
- H2O + dITP → PPi + 2 H+ + dIMP in the cytosol. 2'-Deoxyinosine-5'-triphosphate pyrophosphohydrolase (EC 3.6.1.23, 3.6.1.9, 3.6.1.19), encoded by QQQ96275_1.
- H2O + dIMP → Phosphate + Deoxyinosine in the cytosol. 5'-nucleotidase (dIMP) (EC 3.1.3.5), encoded by QQQ96166_1.
- H2O + 5'-Ribonucleotide → Phosphate + H+ + Ribonucleoside in the cytosol. 5'-ribonucleotide phosphohydrolase (EC 3.1.3.5), encoded by QQQ96166_1.
- H2O + Dinucleotide → 2 Mononucleotide in the cytosol. Dinucleotide nucleotidohydrolase (EC 3.6.1.23, 3.6.1.9, 3.6.1.19), encoded by QQQ96275_1.
- H2O + 6-Thioinosine-5'-triphosphate → PPi + H+ + 6-Thioinosine 5'-monophosphate in the cytosol. inosine triphosphate pyrophosphatase (EC 3.6.1.23, 3.6.1.9, 3.6.1.19), encoded by QQQ96275_1.

Subsystem: tunicamycin biosynthesis